pyrimidine deoxyribonucleotides de novo biosynthesis II in an organism or community that the file does not name
Subsystem of ec042 (PaulineGHG/aucomana), a genome-scale metabolic model of an organism or community that the file does not name. It holds 7 reactions and 11 genes.

1. anaerobic ribonucleoside-triphosphate reductase
   formate + CTP + H+ -> dCTP + CO2 + H2O  (cytosol)
   Genes: EC042_4716

2. deoxycytidine triphosphate deaminase
   H+ + dCTP + H2O -> ammonium + dUTP  (cytosol)
   Genes: EC042_2303

3. deoxyuridine 5'-triphosphate nucleotidohydrolase
   dUTP + H2O -> H+ + dUMP + diphosphate  (cytosol)
   Genes: EC042_3946

4. thymidylate synthase
   a 5,10-methylenetetrahydrofolate + dUMP -> dTMP + a 7,8-dihydrofolate  (cytosol)
   Genes: (EC042_3024) or (EC042_4226)

5. Thymidylate kinase
   ATP + dTMP -> ADP + dTDP  (cytosol)
   Genes: (EC042_1168) or (EC042_1112) or (EC042_1146 and EC042_0271) or (EC042_1167)

6. ATP:nucleoside-diphosphate phosphatransferase
   dTDP + ATP -> dTTP + ADP  (cytosol)
   Genes: predicted_LF82_1474_vs_FN554766.1;predicted_SF2564_vs_FN554766.1;predicted_EcHS_A2669_vs_FN554766.1;predicted_c3041_vs_FN554766.1;predicted_ECIAI1_2570_vs_FN554766.1;predicted_UTI89_C2840_vs_FN554766.1

7. anaerobic ribonucleoside-triphosphate reductase
   formate + UTP + H+ -> dUTP + CO2 + H2O  (cytosol)
   Genes: EC042_4716